blankName (saracardoso/Metabolic_Models): Alanine, aspartate and glutamate metabolism
Organism: Homo sapiens
37 reactions and 37 genes.

1. MAR03822, EC 1.5.1.12
   1-pyrroline-5-carboxylate + 2 H2O + NAD+ => glutamate + H+ + NADH  (mitochondria)
   Genes: ALDH4A1
   KEGG R00707; MetaNetX MNXR102301 Closed in the default model.

2. MAR03802, EC 1.4.1.3
   AKG + 2 H+ + NADH + NH3 <=> glutamate + H2O + NAD+  (mitochondria)
   Genes: GLUD1 or GLUD2
   Evidence: PMID 11254391, 3377777
   KEGG R00243; MetaNetX MNXR100085

3. MAR03827, EC 2.6.1.1
   AKG + aspartate <=> glutamate + OAA  (mitochondria)
   Genes: GOT2
   Evidence: PMID 3207426, 7499788, 7719646
   KEGG R00355; MetaNetX MNXR96079

4. MAR04693, EC 2.6.1.19
   4-aminobutyrate + AKG <=> glutamate + succinate semialdehyde  (mitochondria)
   Genes: ABAT
   KEGG R01648; MetaNetX MNXR95186

5. MAR04287, EC 1.2.1.16
   H2O + NADP+ + succinate semialdehyde => 2 H+ + NADPH + succinate  (mitochondria)
   Genes: LDHA
   Evidence: PMID 4066712, 7814412
   Rhea 13214, 13213; KEGG R00714; MetaNetX MNXR104541

6. MAR04285, EC 1.2.1.24, 1.2.1.16
   H2O + NAD+ + succinate semialdehyde => 2 H+ + NADH + succinate  (mitochondria)
   Genes: ALDH5A1 or KIAA0319
   Evidence: PMID 3190233, 656447, 7616245, 7814412
   Rhea 13218, 13217; KEGG R00713; MetaNetX MNXR104540 Closed in the default model.

7. Formation of 4-Hydroxy-Butyrate, EC 2.3.1.9
   H+ + NADH + succinate semialdehyde => NAD+ + 4-Hydroxy-Butyrate  (mitochondria)
   Evidence: PMID 9553943, 3126356

8. MAR03862, EC 3.4.19.5
   asparagine + H2O => aspartate + H+ + NH3  (mitochondria)
   Genes: ASRGL1 or ASPG
   KEGG R00485; MetaNetX MNXR96056 Closed in the default model.

9. MAR08626
   acetyl-CoA + aspartate => CoA + H+ + N-acetyl-L-aspartate  (mitochondria)
   Genes: ASPNAT
   KEGG R00487; MetaNetX MNXR96087 Closed in the default model.

10. MAR03870, EC 1.8.1.7
   GSSG + H+ + NADPH => 2 GSH + NADP+  (mitochondria)
   Genes: GSR
   Evidence: PMID 10708558, 10781871, 1154381, 12821209, 237922, 3003504, 31912, 4380255, 6170346, 8981046, 9621574
   Rhea 11742, 11740; KEGG R00115; MetaNetX MNXR100098

11. MAR03873, EC 6.3.4.16
   2 ATP + CO2 + H2O + NH3 => 2 ADP + carbamoyl-phosphate + 2 H+ + Pi  (mitochondria)
   Genes: CPS1
   Evidence: PMID 15897806, 175068, 2893372, 3886433, 4347313, 7248316
   KEGG R00149; MetaNetX MNXR96884 Closed in the default model.

12. MAR08654, EC 6.3.4.16
   2 ATP + HCO3- + NH3 => 2 ADP + carbamoyl-phosphate + H+ + Pi  (mitochondria)
   Genes: CPS1
   MetaNetX MNXR96487 Closed in the default model.

13. MAR03892, EC 3.5.1.2, 3.5.1.38
   glutamine + H2O => glutamate + H+ + NH3  (mitochondria)
   Genes: GLS
   Evidence: PMID 11015561, 11130979, 17267261, 6704422
   Rhea 15890, 15889; KEGG R00256; MetaNetX MNXR100030

14. MAR04118, EC 1.8.1.7
   GSSG + H+ + NADPH => 2 GSH + NADP+  (cytosol)
   Genes: GSR
   Evidence: PMID 10708558, 10781871, 1154381, 12821209, 237922, 3003504, 31912, 4380255, 6170346, 8981046, 9621574
   Rhea 11742, 11740; KEGG R00115; MetaNetX MNXR100098 Closed in the default model.

15. MAR06969, EC 3.5.1.15
   H2O + N-acetyl-L-asparagine => acetate + asparagine  (cytosol)
   Genes: ASPA or ACY3
   Evidence: PMID 10837925, 8252036
   MetaNetX MNXR103711 Closed in the default model.

16. MAR04172, EC 3.5.1.1, 3.5.1.38
   asparagine + H2O => aspartate + H+ + NH3  (cytosol)
   Genes: ASRGL1 or ASPG
   Evidence: PMID 4311065, 4894450
   KEGG R00485; MetaNetX MNXR96056 Closed in the default model.

17. MAR03811, EC 6.3.4.5
   aspartate + ATP + citrulline => AMP + argininosuccinate + H+ + PPi  (cytosol)
   Genes: ASS1
   Evidence: PMID 12055339, 518841, 6194510, 650761, 652976, 7776957
   KEGG R01954; MetaNetX MNXR95949 Closed in the default model.

18. MAR03813, EC 4.3.2.1
   arginine + fumarate <=> argininosuccinate  (cytosol)
   Genes: ASL or CRCP
   Evidence: PMID 11092456, 12055339
   KEGG R01086; MetaNetX MNXR95948

19. MAR03829, EC 2.6.1.1
   AKG + aspartate <=> glutamate + OAA  (cytosol)
   Genes: GOT1 or GOT1L1
   Evidence: PMID 3207426, 7499788, 7719646
   KEGG R00355; MetaNetX MNXR96079

20. MAR03890, EC 6.3.1.2
   ATP + glutamate + NH3 => ADP + glutamine + Pi  (cytosol)
   Genes: GLUL or LGSN
   Evidence: PMID 11080211, 1356223, 14583610, 16213501, 7595668, 8838581, 9053810
   KEGG R00253; MetaNetX MNXR100024 Closed in the default model.

21. MAR09802, EC 3.5.1.2, 3.5.1.38
   glutamine + H2O => glutamate + H+ + NH3  (cytosol)
   Genes: GLS2
   Evidence: PMID 11015561, 11130979, 17267261, 6704422
   Rhea 15890, 15889; KEGG R00256; MetaNetX MNXR100030 Closed in the default model.

22. MAR03899, EC 2.6.1.2
   AKG + alanine <=> glutamate + pyruvate  (cytosol)
   Genes: GPT
   Evidence: PMID 15663181, 2088925, 454616
   Rhea 19456, 19453; KEGG R00258; MetaNetX MNXR95698

23. MAR04690, EC 4.1.1.15
   glutamate + H+ => 4-aminobutyrate + CO2  (cytosol)
   Genes: GAD1 or GAD2
   KEGG R00261; MetaNetX MNXR95942 Closed in the default model.

24. MAR06970, EC 2.6.1.2
   (S)-2-aminobutanoate + AKG <=> 2-oxobutyrate + glutamate  (cytosol)
   Genes: GPT
   Evidence: PMID 6820415
   MetaNetX MNXR103594

25. MAR04196, EC 2.6.1.15, 2.6.1.63
   glutamine + pyruvate => 2-oxoglutaramate + alanine  (cytosol)
   Genes: KYAT1
   Evidence: PMID 12850267, 1296212, 3003500, 4762917, 4797019, 4822504, 5059882
   KEGG R00576; MetaNetX MNXR105309

26. MAR04114, EC 3.5.1.3
   2-oxoglutaramate + H2O => AKG + H+ + NH3  (cytosol)
   Genes: NIT2
   Evidence: PMID 3003502, 319948, 4436326, 5114531, 894284
   KEGG R00269; MetaNetX MNXR105306

27. MAR07642
   D-alanine <=> alanine  (cytosol)
   Genes: PLPBP
   KEGG R00401; MetaNetX MNXR95693

28. MAR03903, EC 6.3.5.4
   aspartate + ATP + glutamine + H2O => AMP + asparagine + glutamate + H+ + PPi  (cytosol)
   Genes: ASNS
   Evidence: PMID 4216348
   KEGG R00578; MetaNetX MNXR96059 Closed in the default model.

29. MAR03831, EC 4.3.1.1
   aspartate => fumarate + H+ + NH3  (cytosol)
   Genes: FH
   KEGG R00490

30. MAR07641, EC 1.4.3.1
   D-aspartate + H2O + O2 => H+ + H2O2 + NH3 + OAA  (peroxisome)
   Genes: DDO
   Rhea 12513, 12512; KEGG R00359; MetaNetX MNXR97153

31. MAR08628, EC 3.5.1.15
   H2O + N-acetyl-L-aspartate => acetate + aspartate  (cytosol)
   Genes: ASPA or ACY3
   KEGG R00488; MetaNetX MNXR101806 Closed in the default model.

32. MAR03804, EC 1.4.1.3
   AKG + 2 H+ + NADPH + NH3 => glutamate + H2O + NADP+  (mitochondria)
   Genes: GLUD1 or GLUD2
   Evidence: PMID 11254391, 3377777
   KEGG R00248; MetaNetX MNXR100086 Closed in the default model.

33. MAR03865, EC 2.6.1.1, 2.6.1.7
   3-sulfinoalanine + AKG + H+ => 3-sulfinylpyruvic acid + glutamate  (mitochondria)
   Genes: GOT2
   KEGG R02619

34. MAR04109, EC 2.6.1.2
   AKG + alanine => glutamate + pyruvate  (mitochondria)
   Genes: GPT2
   Evidence: PMID 15663181, 2088925, 454616
   Rhea 19456, 19453; KEGG R00258; MetaNetX MNXR95698 Closed in the default model.

35. MAR04197, EC 2.6.1.15, 2.6.1.63
   glutamine + pyruvate => 2-oxoglutaramate + alanine  (mitochondria)
   Genes: AADAT or KYAT3
   Evidence: PMID 12850267, 1296212, 3003500, 4762917, 4797019, 4822504, 5059882
   KEGG R00576; MetaNetX MNXR105309

36. MAR04115, EC 3.5.1.3
   2-oxoglutaramate + H2O => AKG + H+ + NH3  (mitochondria)
   Genes: NIT2
   Evidence: PMID 3003502, 319948, 4436326, 5114531, 894284
   KEGG R00269; MetaNetX MNXR105306

37. MAR06780, EC 2.6.1.5, 2.6.1.57, 2.6.1.1
   AKG + tyrosine => 4-hydroxyphenylpyruvate + glutamate  (mitochondria)
   Genes: GOT2 or TAT
   KEGG R00734